Bacteroides_thetaiotaomicron (ChildrenGutMicrobialGEMs): Methane metabolism
Organism: Bacteroides thetaiotaomicron
3 reactions.

- D-fructose-1,6-bisphosphate <=> Glyceraldehyde3-phosphate + Glycerone-phosphate in the cyrosol. D-Fructose-1,6-bisphosphate D-glyceraldehyde-3-phosphate-lyase (EC 4.1.2.13), no gene assigned.
- ATP + D-fructose-6-phosphate <=> ADP + D-fructose-1,6-bisphosphate in the cyrosol. ATP:D-fructose-6-phosphate 1-phosphotransferase (EC 2.7.1.11), no gene assigned.
- H2O + D-fructose-1,6-bisphosphate => H+ + Phosphate + D-fructose-6-phosphate in the cyrosol. D-Fructose-1,6-bisphosphate 1-phosphohydrolase (EC 3.1.3.11), no gene assigned.